Peptidoglycan biosynthesis in Streptococcus suis
Subsystem of 1307.4627 (emmamglass/Bacterial_Pathogens_GENRE_Database), a genome-scale metabolic model of Streptococcus suis. It holds 11 reactions and 17 genes.
The model file names no subsystems; reactions are grouped by the subsystem or pathway that their identifiers have in BiGG, VMH, KEGG or MetaCyc, so a group may be only a fragment of its pathway.
Gene identifiers with a prefix, such as dps:DP2417, appear to be sequence matches in KEGG and can belong to other species.

reaction | equation | compartment | EC | gene rule | PMID
rxn06718_c: [Poly-N-Acetyl-D-Glucosaminyl-(1->4)-(N-Acetyl-D-Muramoylpentapeptide)]-Diphosphoundecaprenol:[N-Acetyl-D-Glucosaminyl-(1->4)-N-Acetyl-D-Muramoylpentapeptide]-Diphosphoundecaprenol Polysaccharidetransferase | Bactoprenyl diphosphate → Undecaprenyl-diphospho-N-acetylmuramoyl--N-acetylglucosamine-L-ala-D-glu-meso-2-6-diaminopimeloyl-D-ala-D-ala | cytosol | 2.4.1.129 | dps:DP2417 or awu:BEN71_12935 or ala:BFG52_05505 or cpy:Cphy_1337 or sacg:FDZ84_12005 or cwo:Cwoe_0016 | -
rxn03408_c: Udp-N-Acetyl-D-Glucosamine:Undecaprenyl-Diphospho-N-Acetylmuramoyl-L-Alanyl-Gamma-D-Glutamyl-Meso-2,6-Diaminopimeloyl-D-Alanyl-D-Alanine 4-Beta-N-Acetylglucosaminlytransferase | Undecaprenyl-diphospho-N-acetylmuramoyl-L-alanyl-D-glutamyl-meso-2-6-diaminopimeloyl-D-alanyl-D-alanine + UDP-N-acetylglucosamine ⇌ Undecaprenyl-diphospho-N-acetylmuramoyl--N-acetylglucosamine-L-ala-D-glu-meso-2-6-diaminopimeloyl-D-ala-D-ala + UDP | cytosol | 2.4.1.227 | sst:SSUST3_0500 | -
rxn03901_c: Undecaprenyl-diphosphate phosphohydrolase | Bactoprenyl diphosphate + H2O → Undecaprenylphosphate + Phosphate + 2 H+ | cytosol | 3.6.1.27 | ssk:SSUD12_1671 or ssut:TL13_1666 | -
rxn03903_c: Udpmurac(Oyl-L-Ala-D-Gamma-Glu-L-Lys-D-Ala-D-Ala):Undecaprenyl-Phosphate Phospho-N-Acetylmuramoyl-Pentapeptide-Transferase | UDPMurAc(oyl-L-Ala-D-gamma-Glu-L-Lys-D-Ala-D-Ala) + Undecaprenylphosphate ⇌ MurAc(oyl-L-Ala-D-gamma-Glu-L-Lys-D-Ala-D-Ala)-diphospho- undecaprenol + UMP | cytosol | 2.7.8.13 | ssb:SSUBM407_1621 | -
rxn03904_c: Udp-N-Acetylmuramoyl-L-Alanyl-Gamma-D-Glutamyl-Meso-2,6-Diaminopimeloyl-D-Alanyl-D-Alanine:Undecaprenyl-Phosphate Phospho-N-Acetylmuramoyl-Pentapeptide-Transferase | UDP-N-acetylmuramoyl-L-alanyl-D-glutamyl-6-carboxy-L-lysyl-D-alanyl- D-alanine + Undecaprenylphosphate ⇌ UMP + Undecaprenyl-diphospho-N-acetylmuramoyl-L-alanyl-D-glutamyl-meso-2-6-diaminopimeloyl-D-alanyl-D-alanine | cytosol | 2.7.8.13 | ssb:SSUBM407_1621 | -
rxn03933_c: Udp-N-Acetyl-D-Glucosamine:N-Acetyl-Alpha-D-Muramyl(Oyl-L-Ala-Gamma-D-Glu-L-Lys-D-Ala-D-Ala)-Diphosphoundecaprenol 4-Beta-N-Acetylglucosaminlytransferase | MurAc(oyl-L-Ala-D-gamma-Glu-L-Lys-D-Ala-D-Ala)-diphospho- undecaprenol + UDP-N-acetylglucosamine ⇌ Undecaprenyl-diphospho-N-acetylmuramoyl-(N-acetylglucosamine)-L-alanyl-gamma-D-glutamyl-L-lysyl-D-alanyl-D-alanine + UDP | cytosol | 2.4.1.227 | sst:SSUST3_0500 | -
rxn13996_c: L-alanyl-tRNA:undecaprenyl-diphospho-N-acetylmuramoyl-(N-acetylglucosamine)-L-alanyl-gamma-D-glutamyl-L-lysyl-D-alanyl-D-alanine N6-alanyltransferase | Undecaprenyl-diphospho-N-acetylmuramoyl-(N-acetylglucosamine)-L-alanyl-gamma-D-glutamyl-L-lysyl-D-alanyl-D-alanine + L-Alanyl-tRNA ⇌ Undecaprenyl-diphospho-N-acetylmuramoyl-(N-acetylglucosamine)-L-alanyl-gamma-D-glutamyl-L-lysyl-(L-alanyl)-D-alanyl-D-alanine + H+ + tRNA(Ala) | cytosol | 2.3.2.10 | ssui:T15_0381 | -
rxn14219_c: L-alanyl-tRNA:undecaprenyl-diphospho-N-acetylmuramoyl-(N-acetylglucosamine)-L-alanyl-gamma-D-glutamyl-L-lysyl-(L-alanyl)-D-alanyl-D-alanine alanyltransferase | Undecaprenyl-diphospho-N-acetylmuramoyl-(N-acetylglucosamine)-L-alanyl-gamma-D-glutamyl-L-lysyl-(L-alanyl)-D-alanyl-D-alanine + L-Alanyl-tRNA ⇌ Undecaprenyl-diphospho-N-acetylmuramoyl-(N-acetylglucosamine)-L-alanyl-gamma-D-glutamyl-L-lysyl-(L-alanyl-L-alanyl)-D-alanyl-D-alanine + H+ + tRNA(Ala) | cytosol | 2.3.2.- | ssui:T15_0382 | -
rxn03900_c: ATP:undecaprenol phosphotransferase | Undecaprenol + ATP → ADP + H+ + Undecaprenylphosphate | cytosol | 2.7.1.66 | ssb:SSUBM407_0563 | -
rxn02009_c: Udp-N-Acetylmuramoyl-L-Alanyl-D-Glutamate:L-Lysine Gamma-Ligase (Adp-Forming) | UDP-N-acetylmuramoyl-L-alanyl-D-glutamate + ATP + L-Lysine → UDP-N-acetylmuramoyl-L-alanyl-D-glutamyl-L-lysine + ADP + Phosphate + H+ | cytosol | 6.3.2.7 | sst:SSUST3_0812 | -
rxn03140_c: Udp-N-Acetylmuramoyl-L-Alanyl-D-Glutamyl-L-Lysine:Alanyl-D-Alanine Ligase (Adp-Forming) | UDP-N-acetylmuramoyl-L-alanyl-D-glutamyl-L-lysine + ATP + Ala-Ala ⇌ UDP-N-acetylmuramoyl-L-alanyl-D-glutamyl-L-lysyl-D-alanyl-D-alanine + ADP + Phosphate + H+ | cytosol | 6.3.2.10 | halk:CUU95_12670 or slac:SKTS_14590 or ssui:T15_0618 | -